Methane metabolism - Methanosarcina mazei Tuc01
KEGG pathway mmaz00680
Organism: Methanosarcina mazei Tuc01 (Prokaryotes > Archaea > Methanobacteriota > Methanosarcina)
The steps and any description are KEGG's general ones. This genome's genes are matched to them by orthology.
Only part of this genome's gene assignments is listed here.
Class: Metabolism > Energy metabolism

Methanogenesis, acetate => methane (module M00357, complete in this genome):
1) Acetate <=> Acetyl phosphate. ATP + Acetate <=> ADP + Acetyl phosphate (R00315, EC 2.7.2.1). Catalysed by acetate kinase: MmTuc01_0508.
2) Acetyl phosphate <=> Acetyl-CoA. Acetyl-CoA + Orthophosphate <=> CoA + Acetyl phosphate (R00230, EC 2.3.1.8). Catalysed by phosphate acetyltransferase: MmTuc01_0509.
  Alternative to steps 1-2: Acetate <=> Acetyl-CoA. ATP + Acetate + CoA <=> AMP + Diphosphate + Acetyl-CoA (R00235, EC 6.2.1.1). Catalysed by acetyl-CoA synthetase: MmTuc01_3276.
3) Acetyl-CoA => 5-Methyl-5,6,7,8-tetrahydromethanopterin. Acetyl-CoA + 5,6,7,8-Tetrahydromethanopterin <=> CoA + 5-Methyl-5,6,7,8-tetrahydromethanopterin + CO (R09096). Catalysed by acetyl-CoA decarbonylase/synthase, CODH/ACS complex subunit beta: MmTuc01_0702; acetyl-CoA decarbonylase/synthase, CODH/ACS complex subunit delta: MmTuc01_2153; acetyl-CoA decarbonylase/synthase, CODH/ACS complex subunit gamma: MmTuc01_2152.
4) 5-Methyl-5,6,7,8-tetrahydromethanopterin + Coenzyme M <=> 2-(Methylthio)ethanesulfonate. 5-Methyl-5,6,7,8-tetrahydromethanopterin + Coenzyme M + 2 Sodium cation(side 1) <=> 5,6,7,8-Tetrahydromethanopterin + 2-(Methylthio)ethanesulfonate + 2 Sodium cation(side 2) (R04347, EC 7.2.1.4). Catalysed by tetrahydromethanopterin S-methyltransferase subunit A: MmTuc01_0261, MmTuc01_1608, MmTuc01_2304; tetrahydromethanopterin S-methyltransferase subunit B: MmTuc01_1609; tetrahydromethanopterin S-methyltransferase subunit C: MmTuc01_1610; tetrahydromethanopterin S-methyltransferase subunit D: MmTuc01_1611; tetrahydromethanopterin S-methyltransferase subunit E: MmTuc01_1612; tetrahydromethanopterin S-methyltransferase subunit F: MmTuc01_1607; tetrahydromethanopterin S-methyltransferase subunit G: MmTuc01_1606; tetrahydromethanopterin S-methyltransferase subunit H: MmTuc01_0262, MmTuc01_1605.
5) 2-(Methylthio)ethanesulfonate + Coenzyme B => Methane + Coenzyme M 7-mercaptoheptanoylthreonine-phosphate heterodisulfide. Coenzyme B + 2-(Methylthio)ethanesulfonate <=> Coenzyme M 7-mercaptoheptanoylthreonine-phosphate heterodisulfide + Methane (R04541, EC 2.8.4.1). Catalysed by methyl-coenzyme M reductase alpha subunit: MmTuc01_1281; methyl-coenzyme M reductase beta subunit: MmTuc01_1285; methyl-coenzyme M reductase gamma subunit: MmTuc01_1282.
6) Coenzyme M 7-mercaptoheptanoylthreonine-phosphate heterodisulfide => Coenzyme B + Coenzyme M. Coenzyme B + Coenzyme M + 2 Oxidized ferredoxin <=> Coenzyme M 7-mercaptoheptanoylthreonine-phosphate heterodisulfide + 2 Reduced ferredoxin + 2 H+ (R11931, EC 1.8.7.3). Catalysed by heterodisulfide reductase subunit A2: MmTuc01_0062; heterodisulfide reductase subunit B2: MmTuc01_1010; heterodisulfide reductase subunit C2: MmTuc01_1009; heterodisulfide reductase subunit A1: MmTuc01_0395; heterodisulfide reductase subunit C1: MmTuc01_0396. Alternatively: Coenzyme M 7-mercaptoheptanoylthreonine-phosphate heterodisulfide + Dihydromethanophenazine <=> Coenzyme B + Coenzyme M + Methanophenazine (R04540, EC 1.8.98.1). Catalysed by heterodisulfide reductase subunit D: MmTuc01_1920; heterodisulfide reductase subunit E: MmTuc01_1919. Alternatively: Coenzyme B + Coenzyme M + 2 Coenzyme F420 + 2 Reduced ferredoxin + 2 H+ <=> Coenzyme M 7-mercaptoheptanoylthreonine-phosphate heterodisulfide + 2 Reduced coenzyme F420 + 2 Oxidized ferredoxin (R11928, EC 1.8.98.4). Catalysed by heterodisulfide reductase subunit A2: MmTuc01_0062; heterodisulfide reductase subunit B2: MmTuc01_1010; heterodisulfide reductase subunit C2: MmTuc01_1009. Alternatively: Coenzyme B + Coenzyme M + 2 Reduced ferredoxin + 2 H+ <=> Coenzyme M 7-mercaptoheptanoylthreonine-phosphate heterodisulfide + 2 Oxidized ferredoxin + 2 Hydrogen (R11943, EC 1.8.98.5). Catalysed by heterodisulfide reductase subunit A2: MmTuc01_0062; heterodisulfide reductase subunit B2: MmTuc01_1010; heterodisulfide reductase subunit C2: MmTuc01_1009. Alternatively: Coenzyme B + Coenzyme M + 2 Reduced ferredoxin + 2 CO2 + 2 H+ <=> Coenzyme M 7-mercaptoheptanoylthreonine-phosphate heterodisulfide + 2 Oxidized ferredoxin + 2 Formate (R11944, EC 1.8.98.6). Catalysed by heterodisulfide reductase subunit A2: MmTuc01_0062; heterodisulfide reductase subunit B2: MmTuc01_1010; heterodisulfide reductase subunit C2: MmTuc01_1009.

Methanogenesis, methylamine/dimethylamine/trimethylamine => methane (module M00563, complete in this genome):
1) Methylamine => 2-(Methylthio)ethanesulfonate. Methylamine + Coenzyme M <=> Ammonia + 2-(Methylthio)ethanesulfonate (R09998, EC 2.1.1.247, 2.1.1.248). Catalysed by [methyl-Co(III) methylamine-specific corrinoid protein]:coenzyme M methyltransferase: MmTuc01_1497; methylamine---corrinoid protein Co-methyltransferase: MmTuc01_3441; monomethylamine corrinoid protein: MmTuc01_1495, MmTuc01_3440.
2) New starting compound: Dimethylamine => 2-(Methylthio)ethanesulfonate. Dimethylamine + Coenzyme M <=> 2-(Methylthio)ethanesulfonate + Methylamine (R09999, EC 2.1.1.247). Catalysed by [methyl-Co(III) methylamine-specific corrinoid protein]:coenzyme M methyltransferase: MmTuc01_1497.
3) New starting compound: Trimethylamine => 2-(Methylthio)ethanesulfonate. Trimethylamine + Coenzyme M <=> 2-(Methylthio)ethanesulfonate + Dimethylamine (R09124, EC 2.1.1.247, 2.1.1.250). Catalysed by [methyl-Co(III) methylamine-specific corrinoid protein]:coenzyme M methyltransferase: MmTuc01_1497; trimethylamine---corrinoid protein Co-methyltransferase: MmTuc01_1765; trimethylamine corrinoid protein: MmTuc01_1766.
4) 2-(Methylthio)ethanesulfonate + Coenzyme B => Methane + Coenzyme M 7-mercaptoheptanoylthreonine-phosphate heterodisulfide. Reaction R04541 (MmTuc01_1281, MmTuc01_1285, MmTuc01_1282), as in step 5 of module M00357.
5) Coenzyme M 7-mercaptoheptanoylthreonine-phosphate heterodisulfide => Coenzyme B. Reaction R11931 (MmTuc01_0062, MmTuc01_1010, MmTuc01_1009, MmTuc01_0395, MmTuc01_0396), as in step 6 of module M00357. Alternatively: Reaction R04540 (MmTuc01_1920, MmTuc01_1919), as in step 6 of module M00357. Alternatively: Reaction R11928 (MmTuc01_0062, MmTuc01_1010, MmTuc01_1009), as in step 6 of module M00357. Alternatively: Reaction R11943 (MmTuc01_0062, MmTuc01_1010, MmTuc01_1009), as in step 6 of module M00357. Alternatively: Reaction R11944 (MmTuc01_0062, MmTuc01_1010, MmTuc01_1009), as in step 6 of module M00357.

2-Oxocarboxylic acid chain extension, 2-oxoglutarate => 2-oxoadipate => 2-oxopimelate => 2-oxosuberate (module M00608, complete in this genome):
1) 2-Oxoglutarate + Acetyl-CoA => (R)-2-Hydroxybutane-1,2,4-tricarboxylate. Acetyl-CoA + H2O + 2-Oxoglutarate <=> (R)-2-Hydroxybutane-1,2,4-tricarboxylate + CoA (R00271, EC 2.3.3.14). Catalysed by methanogen homocitrate synthase: MmTuc01_2834.
2) (R)-2-Hydroxybutane-1,2,4-tricarboxylate => (Z)-But-1-ene-1,2,4-tricarboxylate. (R)-2-Hydroxybutane-1,2,4-tricarboxylate <=> (Z)-But-1-ene-1,2,4-tricarboxylate + H2O (R03444, EC 4.2.1.114). Catalysed by methanogen homoaconitase large subunit: MmTuc01_0417; methanogen homoaconitase small subunit: MmTuc01_0660.
3) (Z)-But-1-ene-1,2,4-tricarboxylate => Homoisocitrate. Homoisocitrate <=> (Z)-But-1-ene-1,2,4-tricarboxylate + H2O (R04371, EC 4.2.1.114). Catalysed by methanogen homoaconitase large subunit: MmTuc01_0417; methanogen homoaconitase small subunit: MmTuc01_0660.
  Alternative to steps 2-3: (R)-2-Hydroxybutane-1,2,4-tricarboxylate <=> Homoisocitrate (R09720, EC 4.2.1.114). Catalysed by methanogen homoaconitase large subunit: MmTuc01_0417; methanogen homoaconitase small subunit: MmTuc01_0660.
4) Homoisocitrate => 2-Oxoadipate. Homoisocitrate + NAD+ <=> 2-Oxoadipate + CO2 + NADH + H+ (R01934, EC 1.1.1.87). Catalysed by methanogen homoisocitrate dehydrogenase: MmTuc01_0657.
5) 2-Oxoadipate + Acetyl-CoA => (R)-(Homo)2-citrate. 2-Oxoadipate + Acetyl-CoA + H2O <=> (R)-(Homo)2-citrate + CoA (R08331, EC 2.3.3.-). Catalysed by methanogen homocitrate synthase: MmTuc01_2834.
6) (R)-(Homo)2-citrate => cis-(Homo)2-aconitate. (R)-(Homo)2-citrate <=> cis-(Homo)2-aconitate + H2O (R10392, EC 4.2.1.114). Catalysed by methanogen homoaconitase large subunit: MmTuc01_0417; methanogen homoaconitase small subunit: MmTuc01_0660.
7) cis-(Homo)2-aconitate => (-)-threo-Iso(homo)2-citrate. cis-(Homo)2-aconitate + H2O <=> (-)-threo-Iso(homo)2-citrate (R10393, EC 4.2.1.114). Catalysed by methanogen homoaconitase large subunit: MmTuc01_0417; methanogen homoaconitase small subunit: MmTuc01_0660.
  Alternative to steps 6-7: (R)-(Homo)2-citrate <=> (-)-threo-Iso(homo)2-citrate (R10391, EC 4.2.1.114). Catalysed by methanogen homoaconitase large subunit: MmTuc01_0417; methanogen homoaconitase small subunit: MmTuc01_0660.
8) (-)-threo-Iso(homo)2-citrate => 2-Oxopimelate. (-)-threo-Iso(homo)2-citrate + NAD+ <=> 2-Oxopimelate + CO2 + NADH + H+ (R08214, EC 1.1.1.-). Catalysed by methanogen homoisocitrate dehydrogenase: MmTuc01_0657.
9) 2-Oxopimelate + Acetyl-CoA => (R)-(Homo)3-citrate. 2-Oxopimelate + Acetyl-CoA + H2O <=> (R)-(Homo)3-citrate + CoA (R08332, EC 2.3.3.-). Catalysed by methanogen homocitrate synthase: MmTuc01_2834.
10) (R)-(Homo)3-citrate => cis-(Homo)3-aconitate. (R)-(Homo)3-citrate <=> cis-(Homo)3-aconitate + H2O (R10395, EC 4.2.1.114). Catalysed by methanogen homoaconitase large subunit: MmTuc01_0417; methanogen homoaconitase small subunit: MmTuc01_0660.
11) cis-(Homo)3-aconitate => (-)-threo-Iso(homo)3-citrate. cis-(Homo)3-aconitate + H2O <=> (-)-threo-Iso(homo)3-citrate (R10396, EC 4.2.1.114). Catalysed by methanogen homoaconitase large subunit: MmTuc01_0417; methanogen homoaconitase small subunit: MmTuc01_0660.
  Alternative to steps 10-11: (R)-(Homo)3-citrate <=> (-)-threo-Iso(homo)3-citrate (R10394, EC 4.2.1.114). Catalysed by methanogen homoaconitase large subunit: MmTuc01_0417; methanogen homoaconitase small subunit: MmTuc01_0660.
12) (-)-threo-Iso(homo)3-citrate => 2-Oxosuberate. (-)-threo-Iso(homo)3-citrate + NAD+ <=> 2-Oxosuberate + CO2 + NADH + H+ (R08215, EC 1.1.1.-). Catalysed by methanogen homoisocitrate dehydrogenase: MmTuc01_0657.

Serine biosynthesis, glycerate-3P => serine (module M00020, complete in this genome):
1) 3-Phospho-D-glycerate => 3-Phosphonooxypyruvate. 3-Phospho-D-glycerate + NAD+ <=> 3-Phosphonooxypyruvate + NADH + H+ (R01513, EC 1.1.1.95). Catalysed by D-3-phosphoglycerate dehydrogenase / 2-oxoglutarate reductase: MmTuc01_1832.
2) 3-Phosphonooxypyruvate => O-Phospho-L-serine. O-Phospho-L-serine + 2-Oxoglutarate <=> 3-Phosphonooxypyruvate + L-Glutamate (R04173, EC 2.6.1.52). Catalysed by phosphoserine aminotransferase: MmTuc01_2985.
3) O-Phospho-L-serine => L-Serine. O-Phospho-L-serine + H2O <=> L-Serine + Orthophosphate (R00582, EC 3.1.3.3). Catalysed by phosphoserine phosphatase: MmTuc01_1145.

Methanogenesis, CO2 => methane (module M00567, partly present):
1) CO2 => Formylmethanofuran. Formylmethanofuran + 2 Oxidized ferredoxin + H2O <=> Methanofuran + 2 Reduced ferredoxin + CO2 + 2 H+ (R03015, EC 1.2.7.12). Catalysed by formylmethanofuran dehydrogenase subunit A: MmTuc01_1629, MmTuc01_2059; formylmethanofuran dehydrogenase subunit B: MmTuc01_0067, MmTuc01_1632, MmTuc01_2060; formylmethanofuran dehydrogenase subunit C: MmTuc01_1630; formylmethanofuran dehydrogenase subunit D: MmTuc01_0068, MmTuc01_1631, MmTuc01_2061; 4Fe-4S ferredoxin: MmTuc01_0066; formylmethanofuran dehydrogenase subunit E: MmTuc01_1674.
2) Formylmethanofuran => 5-Formyl-5,6,7,8-tetrahydromethanopterin. Formylmethanofuran + 5,6,7,8-Tetrahydromethanopterin <=> Methanofuran + 5-Formyl-5,6,7,8-tetrahydromethanopterin (R03390, EC 2.3.1.101). Catalysed by formylmethanofuran--tetrahydromethanopterin N-formyltransferase: MmTuc01_1368.
3) 5-Formyl-5,6,7,8-tetrahydromethanopterin <=> 5,10-Methenyltetrahydromethanopterin. 5,10-Methenyltetrahydromethanopterin + H2O <=> 5-Formyl-5,6,7,8-tetrahydromethanopterin + H+ (R03464, EC 3.5.4.27). Catalysed by methenyltetrahydromethanopterin cyclohydrolase: MmTuc01_2718.
4) 5,10-Methenyltetrahydromethanopterin => 5,10-Methylenetetrahydromethanopterin. 5,10-Methylenetetrahydromethanopterin + Coenzyme F420 + H+ <=> 5,10-Methenyltetrahydromethanopterin + Reduced coenzyme F420 (R04456, EC 1.5.98.1). Catalysed by methylenetetrahydromethanopterin dehydrogenase: MmTuc01_1147.
5) 5,10-Methylenetetrahydromethanopterin => 5-Methyl-5,6,7,8-tetrahydromethanopterin. Reaction R04464.
6) 5-Methyl-5,6,7,8-tetrahydromethanopterin + Coenzyme M <=> 2-(Methylthio)ethanesulfonate. Reaction R04347 (MmTuc01_0261, MmTuc01_1608, MmTuc01_2304, MmTuc01_1609, MmTuc01_1610, MmTuc01_1611, MmTuc01_1612, MmTuc01_1607, MmTuc01_1606, MmTuc01_0262, MmTuc01_1605), as in step 4 of module M00357.
7) 2-(Methylthio)ethanesulfonate + Coenzyme B => Methane + Coenzyme M 7-mercaptoheptanoylthreonine-phosphate heterodisulfide. Reaction R04541 (MmTuc01_1281, MmTuc01_1285, MmTuc01_1282), as in step 5 of module M00357.
8) Coenzyme M 7-mercaptoheptanoylthreonine-phosphate heterodisulfide => Coenzyme B + Coenzyme M. Reaction R11931 (MmTuc01_0062, MmTuc01_1010, MmTuc01_1009, MmTuc01_0395, MmTuc01_0396), as in step 6 of module M00357. Alternatively: Reaction R04540 (MmTuc01_1920, MmTuc01_1919), as in step 6 of module M00357. Alternatively: Reaction R11928 (MmTuc01_0062, MmTuc01_1010, MmTuc01_1009), as in step 6 of module M00357. Alternatively: Reaction R11943 (MmTuc01_0062, MmTuc01_1010, MmTuc01_1009), as in step 6 of module M00357. Alternatively: Reaction R11944 (MmTuc01_0062, MmTuc01_1010, MmTuc01_1009), as in step 6 of module M00357.

F420 biosynthesis, archaea (module M00378, partly present):
1) 5-Amino-6-(1-D-ribitylamino)uracil => 5-Amino-5-(4-hydroxybenzyl)-6-(D-ribitylimino)-5,6-dihydrouracil. 5-Amino-6-(1-D-ribitylamino)uracil + L-Tyrosine + S-Adenosyl-L-methionine <=> 5-Amino-5-(4-hydroxybenzyl)-6-(D-ribitylimino)-5,6-dihydrouracil + Iminoglycine + L-Methionine + 5'-Deoxyadenosine (R12161, EC 2.5.1.147). Catalysed by 5-amino-6-(D-ribitylamino)uracil---L-tyrosine 4-hydroxyphenyl transferase: MmTuc01_2546.
2) 5-Amino-5-(4-hydroxybenzyl)-6-(D-ribitylimino)-5,6-dihydrouracil => 7,8-Didemethyl-8-hydroxy-5-deazariboflavin. Reaction R12162.
3) New starting compound: (2S)-2-Phospholactate => (2S)-Lactyl-2-diphospho-5'-guanosine. (2S)-2-Phospholactate + GTP <=> (2S)-Lactyl-2-diphospho-5'-guanosine + Diphosphate (R09397, EC 2.7.7.68). Catalysed by 2-phospho-L-lactate/phosphoenolpyruvate guanylyltransferase: MmTuc01_2547.
4) (2S)-Lactyl-2-diphospho-5'-guanosine + 7,8-Didemethyl-8-hydroxy-5-deazariboflavin => Coenzyme F420-0. 7,8-Didemethyl-8-hydroxy-5-deazariboflavin + (2S)-Lactyl-2-diphospho-5'-guanosine <=> Coenzyme F420-0 + GMP (R09398, EC 2.7.8.28). Catalysed by LPPG:FO 2-phospho-L-lactate transferase: MmTuc01_1948.
5) Coenzyme F420-0 => Coenzyme F420-1. Coenzyme F420-0 + GTP + L-Glutamate <=> Coenzyme F420-1 + GDP + Orthophosphate (R09399, EC 6.3.2.31). Catalysed by coenzyme F420-0:L-glutamate ligase / coenzyme F420-1:gamma-L-glutamate ligase: MmTuc01_1480.
6) Coenzyme F420-1 => Coenzyme F420. Coenzyme F420-1 + GTP + L-Glutamate <=> Coenzyme F420 + GDP + Orthophosphate (R09400, EC 6.3.2.34). Catalysed by coenzyme F420-0:L-glutamate ligase / coenzyme F420-1:gamma-L-glutamate ligase: MmTuc01_1480.

Methanofuran biosynthesis (module M00935, partly present):
1) D-Glyceraldehyde 3-phosphate => (5-Formylfuran-3-yl)methyl phosphate. (5-Formylfuran-3-yl)methyl phosphate + Orthophosphate + 2 H2O <=> 2 D-Glyceraldehyde 3-phosphate (R10935, EC 4.2.3.153). Catalysed by (5-formylfuran-3-yl)methyl phosphate synthase: MmTuc01_1154.
2) (5-Formylfuran-3-yl)methyl phosphate => [5-(Aminomethyl)furan-3-yl]methyl phosphate. (5-Formylfuran-3-yl)methyl phosphate + L-Alanine <=> [5-(Aminomethyl)furan-3-yl]methyl phosphate + Pyruvate (R11038, EC 2.6.1.108). Catalysed by (5-formylfuran-3-yl)methyl phosphate transaminase: MmTuc01_1875.
3) [5-(Aminomethyl)furan-3-yl]methyl phosphate => [5-(Aminomethyl)furan-3-yl]methyl diphosphate. Reaction R11039.
4) New starting compound: L-Tyrosine => Tyramine. L-Tyrosine <=> Tyramine + CO2 (R00736, EC 4.1.1.25). Catalysed by tyrosine decarboxylase / aspartate 1-decarboxylase: MmTuc01_1364.
5) Tyramine => gamma-Glutamyltyramine. ATP + Tyramine + L-Glutamate <=> ADP + Orthophosphate + gamma-Glutamyltyramine (R10902, EC 6.3.4.24). Catalysed by tyramine---L-glutamate ligase: MmTuc01_2559.
6) [5-(Aminomethyl)furan-3-yl]methyl diphosphate + gamma-Glutamyltyramine => (4-{4-[2-(gamma-L-Glutamylamino)ethyl]phenoxymethyl}furan-2-yl)methanamine. [5-(Aminomethyl)furan-3-yl]methyl diphosphate + gamma-Glutamyltyramine <=> (4-{4-[2-(gamma-L-Glutamylamino)ethyl]phenoxymethyl}furan-2-yl)methanamine + Diphosphate (R11040, EC 2.5.1.131). Catalysed by (4-(4-[2-(gamma-L-glutamylamino)ethyl]phenoxymethyl)furan-2-yl)methanamine synthase: MmTuc01_2560.

Acetyl-CoA pathway, CO2 => acetyl-CoA (module M00422, partly present):
1) CO2 <=> CO. CO + H2O + 2 Oxidized ferredoxin <=> CO2 + 2 Reduced ferredoxin + 2 H+ (R07157, EC 1.2.7.4). Catalysed by anaerobic carbon-monoxide dehydrogenase, CODH/ACS complex subunit alpha: MmTuc01_0700; anaerobic carbon-monoxide dehydrogenase iron sulfur subunit: MmTuc01_0130; anaerobic carbon-monoxide dehydrogenase catalytic subunit: MmTuc01_0129, MmTuc01_2347.
2) CO => Acetyl-CoA. Reaction R09096 (MmTuc01_0702, MmTuc01_2153, MmTuc01_2152), as in step 3 of module M00357. Alternatively: Acetyl-CoA + Tetrahydrosarcinapterin <=> CoA + 5-Methyl-H4SPT + CO (R10219). Catalysed by acetyl-CoA decarbonylase/synthase, CODH/ACS complex subunit beta: MmTuc01_0702; acetyl-CoA decarbonylase/synthase, CODH/ACS complex subunit delta: MmTuc01_2153; acetyl-CoA decarbonylase/synthase, CODH/ACS complex subunit gamma: MmTuc01_2152.

Further reactions:
  Glycine => L-Serine. 5,10-Methylenetetrahydrofolate + Glycine + H2O <=> Tetrahydrofolate + L-Serine (R00945, EC 2.1.2.1). Catalysed by glycine hydroxymethyltransferase: MmTuc01_0454.
  2-Phospho-D-glycerate <=> Phosphoenolpyruvate. 2-Phospho-D-glycerate <=> Phosphoenolpyruvate + H2O (R00658, EC 4.2.1.11). Catalysed by enolase 1/2/3: MmTuc01_2900.
  Phosphoenolpyruvate => Oxaloacetate. Orthophosphate + Oxaloacetate <=> H2O + Phosphoenolpyruvate + CO2 (R00345, EC 4.1.1.31). Catalysed by phosphoenolpyruvate carboxylase: MmTuc01_3308.
  Oxaloacetate => (S)-Malate. (S)-Malate + NAD+ <=> Oxaloacetate + NADH + H+ (R00342, EC 1.1.1.37). Catalysed by malate dehydrogenase: MmTuc01_2047.
  (2R)-3-Sulfolactate => 3-Sulfopyruvate. (2R)-3-Sulfolactate + NAD+ <=> 3-Sulfopyruvate + NADH + H+ (R07136, EC 1.1.1.37). Catalysed by malate dehydrogenase: MmTuc01_2047.
  3-Sulfopyruvate => Sulfoacetaldehyde. 3-Sulfopyruvate <=> Sulfoacetaldehyde + CO2 (R05774, EC 4.1.1.79). Catalysed by sulfopyruvate decarboxylase: MmTuc01_0143.
  Sulfoacetaldehyde => Coenzyme M. [Protein]-S-sulfanyl-L-cysteine + Sulfoacetaldehyde + 4 Reduced ferredoxin + 4 H+ <=> [Protein]-L-cysteine + Coenzyme M + 4 Oxidized ferredoxin (R09153, EC 2.8.1.17). Catalysed by sulfoacetaldehyde sulfurtransferase: MmTuc01_0144.
  Glycerone phosphate <=> D-Fructose 1,6-bisphosphate. D-Fructose 1,6-bisphosphate <=> Glycerone phosphate + D-Glyceraldehyde 3-phosphate (R01068, EC 4.1.2.13). Catalysed by fructose-bisphosphate aldolase / 6-deoxy-5-ketofructose 1-phosphate synthase: MmTuc01_0735; fructose-bisphosphate aldolase / 2-amino-3,7-dideoxy-D-threo-hept-6-ulosonate synthase: MmTuc01_1317, MmTuc01_1701.
  D-Fructose 1,6-bisphosphate => D-Fructose 6-phosphate. D-Fructose 1,6-bisphosphate + H2O <=> D-Fructose 6-phosphate + Orthophosphate (R00762, EC 3.1.3.11). Catalysed by fructose-1,6-bisphosphatase II: MmTuc01_2233.
  D-Ribulose 5-phosphate + Formaldehyde <=> D-arabino-Hex-3-ulose 6-phosphate (R05338, EC 4.1.2.43). Catalysed by bifunctional enzyme Fae/Hps: MmTuc01_1325; 3-hexulose-6-phosphate synthase / 6-phospho-3-hexuloisomerase: MmTuc01_1255.
  D-arabino-Hex-3-ulose 6-phosphate <=> D-Fructose 6-phosphate (R05339, EC 5.3.1.27). Catalysed by 6-phospho-3-hexuloisomerase: MmTuc01_2419; 3-hexulose-6-phosphate synthase / 6-phospho-3-hexuloisomerase: MmTuc01_1255.
  Methanol => 2-(Methylthio)ethanesulfonate. Methanol + Coenzyme M <=> 2-(Methylthio)ethanesulfonate + H2O (R09098, EC 2.1.1.246, 2.1.1.90). Catalysed by methanol---5-hydroxybenzimidazolylcobamide Co-methyltransferase: MmTuc01_0182, MmTuc01_1725; [methyl-Co(III) methanol/glycine betaine-specific corrinoid protein]:coenzyme M methyltransferase: MmTuc01_0522, MmTuc01_1102, MmTuc01_2009; methanol corrinoid protein: MmTuc01_1108, MmTuc01_1726.
  L-Serine => 5,10-Methylenetetrahydromethanopterin. L-Serine + 5,6,7,8-Tetrahydromethanopterin <=> 5,10-Methylenetetrahydromethanopterin + Glycine + H2O (R09099, EC 2.1.2.1). Catalysed by glycine hydroxymethyltransferase: MmTuc01_0454.
  2-Phospho-D-glycerate <=> 3-Phospho-D-glycerate (R01518, EC 5.4.2.11, 5.4.2.12). Catalysed by 2,3-bisphosphoglycerate-dependent phosphoglycerate mutase: MmTuc01_3077; 2,3-bisphosphoglycerate-independent phosphoglycerate mutase: MmTuc01_0924; 2,3-bisphosphoglycerate-independent phosphoglycerate mutase: MmTuc01_1477.
  Phosphoenolpyruvate => Enolpyruvoyl-2-diphospho-5'-guanosine. Phosphoenolpyruvate + GTP <=> Enolpyruvoyl-2-diphospho-5'-guanosine + Diphosphate (R12646, EC 2.7.7.105). Catalysed by 2-phospho-L-lactate/phosphoenolpyruvate guanylyltransferase: MmTuc01_2547.
  Enolpyruvoyl-2-diphospho-5'-guanosine + 7,8-Didemethyl-8-hydroxy-5-deazariboflavin => Dehydro coenzyme F420-0. Enolpyruvoyl-2-diphospho-5'-guanosine + 7,8-Didemethyl-8-hydroxy-5-deazariboflavin <=> GMP + Dehydro coenzyme F420-0 (R12648, EC 2.7.8.28). Catalysed by LPPG:FO 2-phospho-L-lactate transferase: MmTuc01_1948.
  Formylmethanofuran => Formate. Formylmethanofuran + H2O <=> Formate + Methanofuran (R08060, EC 1.2.7.12). Catalysed by formylmethanofuran dehydrogenase subunit A: MmTuc01_1629, MmTuc01_2059; formylmethanofuran dehydrogenase subunit B: MmTuc01_0067, MmTuc01_1632, MmTuc01_2060; formylmethanofuran dehydrogenase subunit C: MmTuc01_1630; formylmethanofuran dehydrogenase subunit D: MmTuc01_0068, MmTuc01_1631, MmTuc01_2061; 4Fe-4S ferredoxin: MmTuc01_0066; formylmethanofuran dehydrogenase subunit E: MmTuc01_1674.
  Links Coenzyme M + 5-Methyl-H4SPT and 2-(Methylthio)ethanesulfonate + Tetrahydrosarcinapterin. 5-Methyl-H4SPT + Coenzyme M + 2 Sodium cation(side 1) <=> Tetrahydrosarcinapterin + 2-(Methylthio)ethanesulfonate + 2 Sodium cation(side 2) (R12291, EC 7.2.1.4). Catalysed by tetrahydromethanopterin S-methyltransferase subunit A: MmTuc01_0261, MmTuc01_1608, MmTuc01_2304; tetrahydromethanopterin S-methyltransferase subunit B: MmTuc01_1609; tetrahydromethanopterin S-methyltransferase subunit C: MmTuc01_1610; tetrahydromethanopterin S-methyltransferase subunit D: MmTuc01_1611; tetrahydromethanopterin S-methyltransferase subunit E: MmTuc01_1612; tetrahydromethanopterin S-methyltransferase subunit F: MmTuc01_1607; tetrahydromethanopterin S-methyltransferase subunit G: MmTuc01_1606; tetrahydromethanopterin S-methyltransferase subunit H: MmTuc01_0262, MmTuc01_1605.
  Acetyl-CoA => Pyruvate. 2 Reduced ferredoxin + Acetyl-CoA + CO2 + 2 H+ <=> 2 Oxidized ferredoxin + Pyruvate + CoA (R01196, EC 1.2.7.1). Catalysed by pyruvate ferredoxin oxidoreductase alpha subunit: MmTuc01_1387; pyruvate ferredoxin oxidoreductase beta subunit: MmTuc01_1386; pyruvate ferredoxin oxidoreductase delta subunit: MmTuc01_1388; pyruvate ferredoxin oxidoreductase gamma subunit: MmTuc01_1389.
  Pyruvate => Phosphoenolpyruvate. ATP + Pyruvate + H2O <=> AMP + Phosphoenolpyruvate + Orthophosphate (R00199, EC 2.7.9.2). Catalysed by pyruvate, water dikinase: MmTuc01_2782.
  Coenzyme F420 => Reduced coenzyme F420. Coenzyme F420 + Hydrogen <=> Reduced coenzyme F420 (R03025, EC 1.12.98.1). Catalysed by coenzyme F420 hydrogenase subunit alpha: MmTuc01_3124; coenzyme F420 hydrogenase subunit beta: MmTuc01_1000, MmTuc01_1266; coenzyme F420 hydrogenase subunit gamma: MmTuc01_3122.
  Coenzyme F420 => Coenzyme F420-3. ATP + Coenzyme F420 + L-Glutamate <=> ADP + Coenzyme F420-3 + Orthophosphate (R09401, EC 6.3.2.32). Catalysed by gamma-F420-2:alpha-L-glutamate ligase: MmTuc01_2397.
  Formaldehyde => Formate. Formaldehyde + NAD+ + H2O <=> Formate + NADH + H+ (R00604, EC 1.2.1.46). Catalysed by glutathione-independent formaldehyde dehydrogenase: MmTuc01_0771.
  5,6,7,8-Tetrahydromethanopterin + Formaldehyde => 5,10-Methylenetetrahydromethanopterin. 5,6,7,8-Tetrahydromethanopterin + Formaldehyde <=> 5,10-Methylenetetrahydromethanopterin + H2O (R08058, EC 4.2.1.147). Catalysed by bifunctional enzyme Fae/Hps: MmTuc01_1325.

Other genes on the map:
  MmTuc01_0934: Methyl coenzyme M reductase system component A2 [K00400]
  MmTuc01_0971: Methyl coenzyme M reductase system component A2 -like protein [K00400]
  MmTuc01_1284: Methyl coenzyme M reductase operon protein D [K03422]

Modules complete in this genome:
  Serine biosynthesis, glycerate-3P => serine (M00020)
  Methanogenesis, methanol => methane (M00356)
  Methanogenesis, acetate => methane (M00357)
  Methanogenesis, methylamine/dimethylamine/trimethylamine => methane (M00563)
  2-Oxocarboxylic acid chain extension, 2-oxoglutarate => 2-oxoadipate => 2-oxopimelate => 2-oxosuberate (M00608)
